LPL_RA5 (Devlin-Moyer/macaw): genome-scale metabolic model of Lactiplantibacillus plantarum WCFS1
File LPL_RA5.mat in the GitHub repository Devlin-Moyer/macaw.
Automatically generated from KEGG database

The model has 992 reactions, 1091 metabolites and 765 genes. Metabolites by compartment: system 1091.

Subsystems (reactions, genes):
- Reactions with no subsystem: 89, 153
- Purine metabolism: 70, 60
- Pyrimidine metabolism: 59, 43
- Fatty acid biosynthesis: 43, 32
- Glycolysis / Gluconeogenesis: 30, 74
- Cysteine and methionine metabolism: 30, 29
- Galactose metabolism: 24, 35
- Pentose phosphate pathway: 23, 34
- Starch and sucrose metabolism: 22, 71
- Aminoacyl-tRNA biosynthesis: 22, 25
- Amino sugar and nucleotide sugar metabolism: 21, 28
- Phenylalanine, tyrosine and tryptophan biosynthesis: 20, 18
- Fructose and mannose metabolism: 20, 32
- Glycine, serine and threonine metabolism: 19, 36
- Arginine biosynthesis: 18, 23
- Pentose and glucuronate interconversions: 17, 17
- Tyrosine metabolism: 17, 16
- Valine, leucine and isoleucine degradation: 17, 9
- Folate biosynthesis: 16, 12
- One carbon pool by folate: 14, 7
- Thiamine metabolism: 13, 12
- Histidine metabolism: 13, 17
- Pyruvate metabolism: 12, 17
- Arginine and proline metabolism: 12, 8
- Lysine biosynthesis: 12, 18
- Glycerolipid metabolism: 12, 21
- Nicotinate and nicotinamide metabolism: 11, 14
- Pantothenate and CoA biosynthesis: 10, 7
- Glyoxylate and dicarboxylate metabolism: 10, 17
- Riboflavin metabolism: 10, 21
- Phenylalanine metabolism: 10, 18
- Alanine, aspartate and glutamate metabolism: 10, 12
- Propanoate metabolism: 10, 22
- Terpenoid backbone biosynthesis: 10, 9
- Steroid hormone biosynthesis: 10, 11
- Carotenoid biosynthesis: 10, 2
- Ubiquinone and other terpenoid-quinone biosynthesis: 9, 13
- Glycerophospholipid metabolism: 9, 11
- Biotin metabolism: 9, 21
- Selenocompound metabolism: 9, 12
- Butanoate metabolism: 8, 19
- Peptidoglycan biosynthesis: 8, 6
- Inositol phosphate metabolism: 7, 8
- Cyanoamino acid metabolism: 7, 2
- Drug metabolism - other enzymes: 7, 5
- Porphyrin and chlorophyll metabolism: 6, 6
- Chloroalkane and chloroalkene degradation: 6, 13
- Tryptophan metabolism: 6, 6
- Drug metabolism - cytochrome P450: 6, 9
- Vitamin B6 metabolism: 5, 3
- Citrate cycle (TCA cycle): 5, 12
- Phosphonate and phosphinate metabolism: 5, 35
- Nitrogen metabolism: 5, 17
- Benzoate degradation: 5, 11
- Streptomycin biosynthesis: 5, 9
- Monobactam biosynthesis: 5, 5
- Limonene and pinene degradation: 5, 2
- Glutathione metabolism: 4, 6
- Taurine and hypotaurine metabolism: 4, 5
- beta-Alanine metabolism: 4, 6
- Primary bile acid biosynthesis: 4, 4
- Polyketide sugar unit biosynthesis: 4, 6
- D-Glutamine and D-glutamate metabolism: 3, 3
- D-Alanine metabolism: 3, 6
- Methane metabolism: 3, 4
- Carbon fixation in photosynthetic organisms: 3, 6
- Lysine degradation: 3, 3
- Phenylpropanoid biosynthesis: 3, 2
- Xylene degradation: 3, 1
- Lipoic acid metabolism: 3, 2
- Nitrotoluene degradation: 3, 3
- Steroid degradation: 3, 2
- Valine, leucine and isoleucine biosynthesis: 2, 1
- Sulfur metabolism: 2, 5
- Synthesis and degradation of ketone bodies: 2, 2
- Ascorbate and aldarate metabolism: 2, 5
- Aminobenzoate degradation: 2, 2
- Sphingolipid metabolism: 2, 2
- Penicillin and cephalosporin biosynthesis: 2, 4
- Naphthalene degradation: 2, 11
- Metabolism of xenobiotics by cytochrome P450: 2, 9
- Biosynthesis of antibiotics: 2, 10
- Microbial metabolism in diverse environments: 1, 1
- Steroid biosynthesis: 1, 1
- Zeatin biosynthesis: 1, 1
- Biosynthesis of amino acids: 1, 1
- Toluene degradation: 1, 1
- Fatty acid degradation: 1, 8
- Retinol metabolism: 1, 8
- Geraniol degradation: 1, 2
- Caprolactam degradation: 1, 1
- Lipopolysaccharide biosynthesis: 1, 1
- Chlorocyclohexane and chlorobenzene degradation: 1, 1
- Glycosphingolipid biosynthesis - globo and isoglobo series: 1, 1
- Biosynthesis of ansamycins: 1, 3
- Biosynthesis of siderophore group nonribosomal peptides: 1, 2
- Biosynthesis of unsaturated fatty acids: 1, 15
- Styrene degradation: 1, 1
- Insect hormone biosynthesis: 1, 1
- Biosynthesis of secondary metabolites: 1, 6
- Biosynthesis of enediyne antibiotics: 1, 1